Fermentations: Mixed acid in Escherichia coli K-12
Subsystem of Escherichia_coli_K12_SEED_model (ErlonMendes/Engenharia-Quimica-MATLAB), a genome-scale metabolic model of Escherichia coli K-12. It holds 4 reactions and 9 genes.

- ATP + Acetate + H+ <-> ADP + Acetylphosphate in the cytosol. ATP:acetate phosphotransferase (EC 2.7.2.15), encoded by (peg.2270) or (peg.3061).
- NAD + Ethanol <-> NADH + H+ + Acetaldehyde in the cytosol. Ethanol:NAD+ oxidoreductase (EC 1.1.1.1), encoded by (peg.1228) or (peg.1465) or (peg.3195) or (peg.322) or (peg.3523) or (peg.4179).
- NAD + CoA + Acetaldehyde <-> NADH + Acetyl-CoA + H+ in the cytosol. acetaldehyde:NAD+ oxidoreductase (CoA-acetylating) (EC 1.2.1.10), encoded by peg.1228.
- Phosphate + Oxaloacetate + 2 H+ <-> H2O + CO2 + Phosphoenolpyruvate in the cytosol. Orthophosphate:oxaloacetate carboxyl-lyase (phosphorylating) (EC 4.1.1.31), encoded by peg.3876.